Gut microbiome atlas model msp_0113: genome-scale metabolic model of Blautia producta 2 (metagenomic species pangenome msp_0113)
An automatically built model of a metagenomic species pangenome from the Human Gut Microbiome Atlas. It has no gene rules.

The model has 1652 reactions, 1634 metabolites and 0 genes. Metabolites by compartment: cytosol 1483, boundary 150, extracellularC 1.
The model file names no subsystems; reactions are grouped by the subsystem or pathway that their identifiers have in BiGG, VMH, KEGG or MetaCyc, so a group may be only a fragment of its pathway.

Subsystems (reactions, genes):
- Reactions with no subsystem: 453, 0
- Transport: 161, 0
- Exchange and demand reactions: 140, 0
- Purine metabolism: 63, 0
- Pyrimidine metabolism: 46, 0
- Porphyrin and chlorophyll metabolism: 40, 0
- Fatty acid biosynthesis: 35, 0
- Galactose metabolism: 26, 0
- Pentose and glucuronate interconversions: 25, 0
- Cysteine and methionine metabolism: 23, 0
- Glycolysis / Gluconeogenesis: 20, 0
- Starch and sucrose metabolism: 20, 0
- Glycine, serine and threonine metabolism: 20, 0
- Pentose phosphate pathway: 19, 0
- Arginine and proline metabolism: 18, 0
- Aminoacyl-tRNA biosynthesis: 18, 0
- Alanine, aspartate and glutamate metabolism: 17, 0
- Fructose and mannose metabolism: 17, 0
- Drug metabolism - other enzymes: 17, 0
- Nicotinate and nicotinamide metabolism: 16, 0
- Lysine biosynthesis: 16, 0
- One carbon pool by folate: 16, 0
- Terpenoid backbone biosynthesis: 16, 0
- Phenylalanine, tyrosine and tryptophan biosynthesis: 14, 0
- Glycerolipid metabolism: 14, 0
- Amino sugar and nucleotide sugar metabolism: 13, 0
- Folate biosynthesis: 13, 0
- Glycerophospholipid metabolism: 13, 0
- Ubiquinone and other terpenoid-quinone biosynthesis: 12, 0
- Propanoate metabolism: 12, 0
- Valine, leucine and isoleucine biosynthesis: 12, 0
- Glyoxylate and dicarboxylate metabolism: 11, 0
- Histidine metabolism: 11, 0
- Pantothenate and CoA biosynthesis: 10, 0
- Pyruvate metabolism: 10, 0
- Glutathione metabolism: 9, 0
- Methane metabolism: 9, 0
- Citrate cycle (TCA cycle): 9, 0
- Thiamine metabolism: 9, 0
- Valine, leucine and isoleucine degradation: 8, 0
- Peptidoglycan biosynthesis: 8, 0
- Phenylalanine metabolism: 7, 0
- Tyrosine metabolism: 7, 0
- Butanoate metabolism: 7, 0
- Inositol phosphate metabolism: 7, 0
- Aminobenzoate degradation: 7, 0
- Nitrogen metabolism: 6, 0
- Streptomycin biosynthesis: 6, 0
- Biosynthesis of unsaturated fatty acids: 6, 0
- Cyanoamino acid metabolism: 5, 0
- Chloroalkane and chloroalkene degradation: 5, 0
- Chlorocyclohexane and chlorobenzene degradation: 5, 0
- Benzoate degradation: 4, 0
- Riboflavin metabolism: 4, 0
- D-Glutamine and D-glutamate metabolism: 4, 0
- Lysine degradation: 4, 0
- Phosphonate and phosphinate metabolism: 4, 0
- Sphingolipid metabolism: 4, 0
- Selenocompound metabolism: 4, 0
- Primary bile acid biosynthesis: 4, 0
- Steroid hormone biosynthesis: 4, 0
- Drug metabolism - cytochrome P450: 4, 0
- Vitamin B6 metabolism: 3, 0
- C5-Branched dibasic acid metabolism: 3, 0
- D-Alanine metabolism: 3, 0
- Sulfur metabolism: 3, 0
- Tryptophan metabolism: 3, 0
- Biotin metabolism: 3, 0
- Retinol metabolism: 3, 0
- Phenylpropanoid biosynthesis: 3, 0
- Polyketide sugar unit biosynthesis: 3, 0
- Nitrotoluene degradation: 3, 0
- Taurine and hypotaurine metabolism: 2, 0
- Synthesis and degradation of ketone bodies: 2, 0
- beta-Alanine metabolism: 2, 0
- Carbon fixation in photosynthetic organisms: 2, 0
- L-idonate degradation: 2, 0
- Ascorbate and aldarate metabolism: 2, 0
- Penicillin and cephalosporin biosynthesis: 2, 0
- Styrene degradation: 2, 0
- Butirosin and neomycin biosynthesis: 2, 0
- Biosynthesis of ansamycins: 2, 0
- Naphthalene degradation: 2, 0
- Metabolism of xenobiotics by cytochrome P450: 2, 0
- adenosylcobalamin biosynthesis II (aerobic): 2, 0
- Fatty Acid Degradation: 2, 0
- Ether lipid metabolism: 2, 0
- Glycosphingolipid biosynthesis - ganglio series: 2, 0
- (aminomethyl)phosphonate degradation: 1, 0
- pyruvate fermentation to acetate and lactate I: 1, 0
- superoxide radicals degradation: 1, 0
- superpathway of chorismate metabolism: 1, 0
- S-methyl-5-thio-alpha-D-ribose 1-phosphate degradation II: 1, 0
- sorbitol biosynthesis II: 1, 0
- glycerol degradation V: 1, 0
- choline-O-sulfate degradation: 1, 0
- Fatty acid elongation: 1, 0
- succinoglycan biosynthesis: 1, 0
- D-arabinose degradation II: 1, 0
- 4-hydroxyphenylacetate degradation: 1, 0
- sedoheptulose bisphosphate bypass: 1, 0
- L-lysine biosynthesis I: 1, 0
- phenylmercury acetate degradation: 1, 0
- superpathway of seleno-compound metabolism: 1, 0
- D-Arginine and D-ornithine metabolism: 1, 0
- enterobacterial common antigen biosynthesis: 1, 0
- lactose degradation II: 1, 0
- galactitol degradation: 1, 0
- Caprolactam degradation: 1, 0
- poly(ribitol phosphate) wall teichoic acid biosynthesis I (B. subtilis): 1, 0
- Lipopolysaccharide biosynthesis: 1, 0
- Isoflavonoid biosynthesis: 1, 0
- Biosynthesis of vancomycin group antibiotics: 1, 0
- Tropane, piperidine and pyridine alkaloid biosynthesis: 1, 0
- kojibiose degradation: 1, 0
- oxalate degradation II: 1, 0
- long-chain fatty acid activation: 1, 0
- S-adenosyl-L-methionine cycle I: 1, 0
- UREA CYCLE: 1, 0
- vancomycin resistance I: 1, 0
- superpathway of cytosolic glycolysis (plants), pyruvate dehydrogenase and TCA cycle: 1, 0
- superpathway of fatty acid biosynthesis II (plant): 1, 0
- superpathway of branched chain amino acid biosynthesis: 1, 0
- spermine and spermidine degradation I: 1, 0
- Xylene degradation: 1, 0
- superpathway of phospholipid biosynthesis I (bacteria): 1, 0
- fructoselysine and psicoselysine degradation: 1, 0
- Flavone and flavonol biosynthesis: 1, 0
- 1,5-anhydrofructose degradation: 1, 0
- ATP biosynthesis: 1, 0
- L-leucine degradation I: 1, 0

Biomass reaction Biomass_Bacteria: 54.613 H2O + 59.98 ATP + 0.001787 NAD + 4.5e-05 NADH + 0.000335 NADPH + 0.000112 NADP + 0.000168 CoA + 0.01128 NH3 + 0.000223 FAD + 0.000223 Pyridoxal phosphate + 0.000223 S-Adenosyl-L-methionine + 0.000279 Acetyl-CoA + 0.2557 L-Glutamate + 0.000223 Heme + 0.003008 Mn2+ + 0.5953 Glycine + 0.003008 Zn2+ + 0.4991 L-Alanine + 0.2091 GTP + 0.3334 L-Lysine + 0.2342 L-Aspartate + 0.000223 GSH + 0.00376 Sulfate + 0.2874 L-Arginine + 0.1298 CTP + 0.2557 L-Glutamine + 0.2097 L-Serine + 0.000223 TPP + 0.003008 Cu2+ + 0.1493 L-Methionine + 0.1401 UTP + 0.004512 Ca2+ + 0.05523 L-Tryptophan + 0.18 L-Phenylalanine + 0.134 L-Tyrosine + 3.1e-05 Malonyl-CoA + 9.8e-05 Succinyl-CoA + 0.08899 L-Cysteine + 0.000223 Tetrahydrofolate + 0.004512 Cl- + 0.4378 L-Leucine + 0.02481 dATP + 0.03327 Putrescine + 0.0921 L-Histidine + 0.000223 5-10-Methylenetetrahydrofolate + 0.2148 L-Proline + 0.2342 L-Asparagine + 0.003008 Co2+ + 0.4119 L-Valine + 0.2465 L-Threonine + 0.000223 10-Formyltetrahydrofolate + 0.000223 Chorismate + 0.000223 Riboflavin + 0.02561 dGTP + 0.007519 Mg + 0.006744 Spermidine + 0.2823 L-Isoleucine + 0.000223 5-Methyltetrahydrofolate + 0.02561 dCTP + 0.02481 TTP + 0.000223 Siroheme + 5.5e-05 Bactoprenyl diphosphate + 0.006767 Fe2+ + 0.006767 fe3 + 0.001345 two linked disacharide tripeptide murein units (uncrosslinked, middle of chain) + 0.000605 two disacharide linked murein units, tripeptide crosslinked tetrapeptide (A2pm->D-ala) (middle of chain) + 0.005381 two linked disacharide tetrapeptide murein units (uncrosslinked, middle of chain) + 0.005448 two disacharide linked murein units, tetrapeptide corsslinked tetrapeptide (A2pm->D-ala) (middle of chain) + 0.000673 three disacharide linked murein units (tetrapeptide crosslinked tetrapeptide (A2pm->D-ala) & tetrapeptide corsslinked tetrapeptide (A2pm->D-ala)) (middle of chain) => 59.81 ADP + 58.8062 Phosphate + 0.7498 PPi + 59.81 H+ + Biomass